gmx (ericamanga/SoybeanSeedModel): Exchange and demand reactions
Organism: an organism or community that the file does not name
90 reactions.

Boundary reactions, cytosol, closed by default: 2-phenylethanol; L-ARABINOSE_c; L-ascorbate; coenzyme A; (1,4-beta-D-glucosyl)n; CONIFERYL-ALCOHOL_c; COUMARYL-ALCOHOL_c; laurate; FAD; GDP-beta;-L-fucose; beta;-D-galactose; GSH; UDP-alpha;-D-galacturonate; indole-3-acetate; maltose; methanethiol; 3-phosphoadenylylsulfate; UDP-L-rhamnose; S-adenosyl-L-methionine; SINAPYL-ALCOHOL_c; Tetrahydrofolate; trans-cinnamate; verbascose; XYLAN; 2-oxoglutarate; L-ALPHA-ALANINE_c; L-arginine; L-Asparagine; L-aspartate; citrate; L-cysteine; Ethanol; fumarate; 4-AMINO-BUTYRATE_c; L-glutamine; L-glutamate; Glycolate; Glycine; L-histidine; L-Isoleucine; D-threo-isocitrate; L-Leucine; L-lysine; (S)-malate; L-Methionine; L-ornithine; L-Phenylalanine; L-proline; 5-OXOPROLINE_c; L-Serine; succinate; L-Threonine; L-Tryptophan; L-Tyrosine; urea; L-Valine; D-Fructose; L-glutamate; L-ALPHA-ALANINE_c.

Boundary reactions, cytosol, leaves the system: arachidate; Glycerol; Linoleate; Alpha-linolenate; myristate; oleate; palmitate; stearate; D-Fructose; beta;-D-glucose; sucrose; CELLWALL_c.

Boundary reactions, plastid, closed by default: CHLOROPHYLL-A_p; CHLOROPHYLL-B_p; STARCH.

Boundary reactions, cytosol, both ways: CO2; H2O; oxygen; H+.

Boundary reactions, vacuole, closed by default: CA+2_v; K+_v; Phosphate; Sulfate.

Boundary reactions, cytosol, enters the system: IRON(II); raffinose; stachyose; L-Asparagine; L-glutamine.

Boundary reactions, mitochondrion, closed by default: NITRIC-OXIDE_m.

Boundary reactions, plastid, enters the system: Photon.

Boundary reactions, plastid, leaves the system: STARCH.